1338 (emmaatlls/git_repository_emma): NAD Metabolism
Organism: an organism or community that the file does not name
6 reactions and 4 genes.
The model file names no subsystems; reactions are grouped by the subsystem or pathway that their identifiers have in BiGG, VMH, KEGG or MetaCyc, so a group may be only a fragment of its pathway.

1. Nicotinate-mononucleotide adenylyltransferase, EC 6.3.5.1
   ATP + Deamino-NAD+ + L-Glutamine + H2O -> AMP + L-Glutamate + H+ + NAD+ + Diphosphate  (cytosol)
   Genes: JHFHOD_03403

2. 5'-nucleotidase, EC 3.1.3.-, 3.1.3.5
   H2O + Nicotinate D-ribonucleotide -> Nicotinate D-ribonucleoside + Phosphate  (cytosol)
   Genes: JHFHOD_03921

3. Nicotinamide ribonucleotide phosphohydrolase, EC 3.1.3.-, 3.1.3.5
   H2O + NMN -> Phosphate + N Ribosylnicotinamide  (cytosol)
   Genes: JHFHOD_03921

4. Purine nucleoside phosphorylase, EC 2.4.2.1
   Phosphate + N Ribosylnicotinamide <-> H+ + Nicotinamide + Alpha-D-Ribose 1-phosphate  (cytosol)
   Genes: JHFHOD_04370

5. NMN synthetase, EC 2.4.2.12
   H+ + Nicotinamide + 5-Phospho-alpha-D-ribose 1-diphosphate -> NMN + Diphosphate  (cytosol)
   Genes: JHFHOD_03079

6. Nucleotide phosphatase, EC 2.4.2.1
   H+ + Nicotinate + Alpha-D-Ribose 1-phosphate -> Nicotinate D-ribonucleoside + Phosphate  (cytosol)
   Genes: JHFHOD_04370